Biosynthesis of cofactors - Dipodomys spectabilis (banner-tailed kangaroo rat)
KEGG pathway dsp01240
Organism: Dipodomys spectabilis (banner-tailed kangaroo rat) (Eukaryotes > Animals > Mammals > Rodents)
The steps and any description are KEGG's general ones. This genome's genes are matched to them by orthology.
Class: Pathway map

Heme biosynthesis, animals and fungi, glycine => heme (module M00868, complete in this genome)
Step 1: Glycine => 5-Aminolevulinate. Succinyl-CoA + Glycine <=> 5-Aminolevulinate + CoA + CO2 (R00830, EC 2.3.1.37). Catalysed by 5-aminolevulinate synthase: Alas1 (122095701), Alas2 (122112013).
Step 2: 5-Aminolevulinate => Porphobilinogen. 2 5-Aminolevulinate <=> Porphobilinogen + 2 H2O (R00036, EC 4.2.1.24). Catalysed by porphobilinogen synthase: Alad (122121183).
Step 3: Porphobilinogen => Hydroxymethylbilane. 4 Porphobilinogen + H2O <=> Hydroxymethylbilane + 4 Ammonia (R00084, EC 2.5.1.61). Catalysed by hydroxymethylbilane synthase: Hmbs (122110319).
Step 4: Hydroxymethylbilane => Uroporphyrinogen III. Hydroxymethylbilane <=> Uroporphyrinogen III + H2O (R03165, EC 4.2.1.75). Catalysed by uroporphyrinogen-III synthase: Uros (122126804).
Step 5: Uroporphyrinogen III => Coproporphyrinogen III. Uroporphyrinogen III <=> Coproporphyrinogen III + 4 CO2 (R03197, EC 4.1.1.37). Catalysed by uroporphyrinogen decarboxylase: Urod (122104606).
Step 6: Coproporphyrinogen III => Protoporphyrinogen IX. Coproporphyrinogen III + Oxygen <=> Protoporphyrinogen IX + 2 CO2 + 2 H2O (R03220, EC 1.3.3.3). Catalysed by coproporphyrinogen III oxidase: Cpox (122105559).
Step 7: Protoporphyrinogen IX => Protoporphyrin. Protoporphyrinogen IX + 3 Oxygen <=> Protoporphyrin + 3 Hydrogen peroxide (R03222, EC 1.3.3.4). Catalysed by protoporphyrinogen/coproporphyrinogen III oxidase: Ppox (122109187).
Step 8: Protoporphyrin => Heme. Protoporphyrin + Fe2+ <=> Heme + 2 H+ (R00310, EC 4.98.1.1). Catalysed by protoporphyrin/coproporphyrin ferrochelatase: Fech (122104353).

NAD biosynthesis, tryptophan => quinolinate => NAD (module M00912, complete in this genome)
Step 1: L-Tryptophan => L-Formylkynurenine. L-Tryptophan + Oxygen <=> L-Formylkynurenine (R00678, EC 1.13.11.11, 1.13.11.52). Catalysed by tryptophan 2,3-dioxygenase: Tdo2 (122097875); indoleamine 2,3-dioxygenase: Ido1 (122107656), Ido2 (122107660).
Step 2: L-Formylkynurenine => L-Kynurenine. L-Formylkynurenine + H2O <=> Formate + L-Kynurenine (R01959, EC 3.5.1.9). Catalysed by arylformamidase: Afmid (122096612), 122097910.
Step 3: L-Kynurenine => 3-Hydroxy-L-kynurenine. L-Kynurenine + Oxygen + NADPH + H+ <=> 3-Hydroxy-L-kynurenine + NADP+ + H2O (R01960, EC 1.14.13.9). Catalysed by kynurenine 3-monooxygenase: Kmo (122103839).
Step 4: 3-Hydroxy-L-kynurenine => 3-Hydroxyanthranilate. 3-Hydroxy-L-kynurenine + H2O <=> 3-Hydroxyanthranilate + L-Alanine (R02668, EC 3.7.1.3). Catalysed by kynureninase: Kynu (122110803).
Step 5: 3-Hydroxyanthranilate => 2-Amino-3-carboxymuconate semialdehyde. 3-Hydroxyanthranilate + Oxygen <=> 2-Amino-3-carboxymuconate semialdehyde (R02665, EC 1.13.11.6). Catalysed by 3-hydroxyanthranilate 3,4-dioxygenase: Haao (122104576).
Step 6: 2-Amino-3-carboxymuconate semialdehyde => Quinolinate. Quinolinate + H2O <=> 2-Amino-3-carboxymuconate semialdehyde (R04293). Non-enzymatic.
Step 7: Quinolinate => Nicotinate D-ribonucleotide. Nicotinate D-ribonucleotide + Diphosphate + CO2 <=> Quinolinate + 5-Phospho-alpha-D-ribose 1-diphosphate (R03348, EC 2.4.2.19). Catalysed by nicotinate-nucleotide pyrophosphorylase (carboxylating): Qprt (122096256).
Step 8: Nicotinate D-ribonucleotide => Deamino-NAD+. ATP + Nicotinate D-ribonucleotide <=> Diphosphate + Deamino-NAD+ (R03005, EC 2.7.7.1, 2.7.7.18). Catalysed by nicotinamide mononucleotide adenylyltransferase: Nmnat3 (122095276), Nmnat2 (122103819), Nmnat1 (122121463).
Step 9: Deamino-NAD+ => NAD+. ATP + Deamino-NAD+ + L-Glutamine + H2O <=> AMP + Diphosphate + NAD+ + L-Glutamate (R00257, EC 6.3.5.1). Catalysed by NAD+ synthase (glutamine-hydrolysing): Nadsyn1 (122102056).

Ubiquinone biosynthesis, eukaryotes, 4-hydroxybenzoate + polyprenyl-PP => ubiquinone (module M00128, complete in this genome)
Step 1: 4-Hydroxybenzoate + all-trans-Polyprenyl diphosphate => 4-Hydroxy-3-polyprenylbenzoate. all-trans-Polyprenyl diphosphate + 4-Hydroxybenzoate <=> 4-Hydroxy-3-polyprenylbenzoate + Diphosphate (R05000, EC 2.5.1.39). Catalysed by 4-hydroxybenzoate polyprenyltransferase: Coq2 (122097845).
Step 2: 4-Hydroxy-3-polyprenylbenzoate => 3,4-Dihydroxy-5-polyprenylbenzoate. 4-Hydroxy-3-polyprenylbenzoate + 2 Reduced [2Fe-2S] ferredoxin + Oxygen + 2 H+ <=> 3,4-Dihydroxy-5-polyprenylbenzoate + 2 Oxidized [2Fe-2S] ferredoxin + H2O (R08770, EC 1.14.15.45). Catalysed by 4-hydroxy-3-polyprenylbenzoate 5-hydroxylase / 2-methoxy-6-polyprenylphenol 4-hydroxylase: Coq6 (122118656).
Step 3: 3,4-Dihydroxy-5-polyprenylbenzoate => 3-Methoxy-4-hydroxy-5-polyprenylbenzoate. 3,4-Dihydroxy-5-polyprenylbenzoate + S-Adenosyl-L-methionine <=> 3-Methoxy-4-hydroxy-5-polyprenylbenzoate + S-Adenosyl-L-homocysteine (R08771, EC 2.1.1.114). Catalysed by polyprenyldihydroxybenzoate methyltransferase / 3-demethylubiquinol 3-O-methyltransferase: Coq3 (122107739).
Step 4: 3-Methoxy-4-hydroxy-5-polyprenylbenzoate => 2-Polyprenyl-6-methoxyphenol. 3-Methoxy-4-hydroxy-5-polyprenylbenzoate <=> 2-Polyprenyl-6-methoxyphenol + CO2 (R08772, EC 4.1.1.130). Catalysed by 4-hydroxy-3-methoxy-5-polyprenylbenzoate decarboxylase: Coq4 (122109071).
Step 5: 2-Polyprenyl-6-methoxyphenol => 2-Methoxy-6-all-trans-polyprenyl-1,4-benzoquinol. 2-Polyprenyl-6-methoxyphenol + 2 Reduced [2Fe-2S] ferredoxin + Oxygen + 2 H+ <=> 2-Methoxy-6-all-trans-polyprenyl-1,4-benzoquinol + 2 Oxidized [2Fe-2S] ferredoxin + H2O (R13426, EC 1.14.15.46). Catalysed by 4-hydroxy-3-polyprenylbenzoate 5-hydroxylase / 2-methoxy-6-polyprenylphenol 4-hydroxylase: Coq6.
Step 6: 2-Methoxy-6-all-trans-polyprenyl-1,4-benzoquinol => 5-Methoxy-2-methyl-3-(all-trans-polyprenyl)benzene-1,4-diol. S-Adenosyl-L-methionine + 2-Methoxy-6-all-trans-polyprenyl-1,4-benzoquinol <=> S-Adenosyl-L-homocysteine + 5-Methoxy-2-methyl-3-(all-trans-polyprenyl)benzene-1,4-diol (R09737, EC 2.1.1.201). Catalysed by 2-methoxy-6-polyprenyl-1,4-benzoquinol methylase: Coq5 (122099038).
Step 7: 5-Methoxy-2-methyl-3-(all-trans-polyprenyl)benzene-1,4-diol => 2-Polyprenyl-3-methyl-6-methoxy-1,4-benzoquinone. Reaction R13456. No gene is listed for this step.
Step 8: 2-Polyprenyl-3-methyl-6-methoxy-1,4-benzoquinone => 2-Polyprenyl-3-methyl-5-hydroxy-6-methoxy-1,4-benzoquinone. 2-Polyprenyl-3-methyl-6-methoxy-1,4-benzoquinone + NADH + Oxygen <=> 2-Polyprenyl-3-methyl-5-hydroxy-6-methoxy-1,4-benzoquinone + NAD+ + H2O (R13408, EC 1.14.13.253). Catalysed by 3-demethoxyubiquinone 3-hydroxylase (NADH): Coq7 (122096245).
Step 9: 2-Polyprenyl-3-methyl-5-hydroxy-6-methoxy-1,4-benzoquinone => Ubiquinone. 2-Polyprenyl-3-methyl-5-hydroxy-6-methoxy-1,4-benzoquinone + S-Adenosyl-L-methionine <=> Ubiquinone + S-Adenosyl-L-homocysteine (R08781, EC 2.1.1.64). Catalysed by polyprenyldihydroxybenzoate methyltransferase / 3-demethylubiquinol 3-O-methyltransferase: Coq3.

Ascorbate biosynthesis, animals, glucose-1P => ascorbate (module M00129, complete in this genome)
Step 1: D-Glucose 1-phosphate => UDP-glucose. UTP + D-Glucose 1-phosphate <=> Diphosphate + UDP-glucose (R00289, EC 2.7.7.9). Catalysed by UTP--glucose-1-phosphate uridylyltransferase: Ugp2 (122117465).
Step 2: UDP-glucose => UDP-glucuronate. UDP-glucose + H2O + 2 NAD+ <=> UDP-glucuronate + 2 NADH + 2 H+ (R00286, EC 1.1.1.22). Catalysed by UDPglucose 6-dehydrogenase: Ugdh (122106869).
Step 3: UDP-glucuronate => beta-D-Glucuronoside. UDP-glucuronate + ROH <=> UDP + beta-D-Glucuronoside (R01383, EC 2.4.1.17). Catalysed by glucuronosyltransferase: 122106621, 122106622, 122106623, 122106624, 122106641, 122106682, 122106689, 122106690, 122106726, 122106780, 122106781, 122106782, 122106783, 122106784, 122106894, 122107325, 122107326, 122107524, 122107525.
Step 4: beta-D-Glucuronoside => D-Glucuronate. H2O + beta-D-Glucuronoside <=> D-Glucuronate + Alcohol (R01478, EC 3.2.1.31). Catalysed by beta-glucuronidase: Gusb (122114877).
Step 5: D-Glucuronate => L-Gulonate. L-Gulonate + NADP+ <=> D-Glucuronate + NADPH + H+ (R01481, EC 1.1.1.2). Catalysed by alcohol dehydrogenase (NADP+): Akr1a1 (122107986).
Step 6: L-Gulonate => L-Gulono-1,4-lactone. L-Gulono-1,4-lactone + H2O <=> L-Gulonate (R02933, EC 3.1.1.17). Catalysed by gluconolactonase: Rgn (122111720).
Step 7: L-Gulono-1,4-lactone => Ascorbate. L-Gulono-1,4-lactone + Oxygen <=> L-xylo-Hexulonolactone + Hydrogen peroxide (R03184, EC 1.1.3.8). Catalysed by L-gulonolactone oxidase: 122123508. Then: Ascorbate <=> L-xylo-Hexulonolactone (R00647). Non-enzymatic. Alternatively: L-Gulono-1,4-lactone + Oxygen <=> Ascorbate + Hydrogen peroxide (R10053, EC 1.1.3.8). Catalysed by L-gulonolactone oxidase: 122123508.

Adenine ribonucleotide biosynthesis, IMP => ADP,ATP (module M00049, complete in this genome)
Step 1: IMP => N6-(1,2-Dicarboxyethyl)-AMP. GTP + IMP + L-Aspartate <=> GDP + Orthophosphate + N6-(1,2-Dicarboxyethyl)-AMP (R01135, EC 6.3.4.4). Catalysed by adenylosuccinate synthase: Adss1 (122101264), Adss2 (122126724).
Step 2: N6-(1,2-Dicarboxyethyl)-AMP => AMP. N6-(1,2-Dicarboxyethyl)-AMP <=> Fumarate + AMP (R01083, EC 4.3.2.2). Catalysed by adenylosuccinate lyase: Adsl (122123570).
Step 3: AMP => ADP. ATP + AMP <=> 2 ADP (R00127, EC 2.7.4.3). Catalysed by adenylate kinase: Ak2 (122108844), Ak1 (122108934), Ak8 (122109007), Ak4 (122111473), Ak5 (122112532), Ak7 (122118850), 122122708; adenylate kinase: Ak6 (122117085); adenylate/nucleoside-diphosphate kinase: Ak9 (122119480). Alternatively: Nucleoside triphosphate + AMP <=> NDP + ADP (R00333, EC 2.7.4.10). Catalysed by nucleoside-triphosphate--adenylate kinase: Ak3 (122124647).
Step 4: ADP => ATP. ATP + NDP <=> ADP + Nucleoside triphosphate (R00331, EC 2.7.4.6). Catalysed by nucleoside-diphosphate kinase: Nme6 (122095679), 122103199, Nme1 (122103200), Nme7 (122103691), Nme3 (122123774); adenylate/nucleoside-diphosphate kinase: Ak9.

Pyrimidine ribonucleotide biosynthesis, UMP => UDP/UTP,CDP/CTP (module M00052, complete in this genome)
Step 1: UMP <=> UDP. ATP + UMP <=> ADP + UDP (R00158, EC 2.7.4.14). Catalysed by UMP-CMP kinase: Cmpk1 (122105223); UMP-CMP kinase 2, mitochondrial: Cmpk2 (122108833).
Step 2: UDP <=> UTP. ATP + UDP <=> ADP + UTP (R00156, EC 2.7.4.6). Catalysed by nucleoside-diphosphate kinase: Nme6, 122103199, Nme1, Nme7, Nme3; adenylate/nucleoside-diphosphate kinase: Ak9.
Step 3: UTP => CTP. ATP + UTP + Ammonia <=> ADP + Orthophosphate + CTP (R00571, EC 6.3.4.2). Catalysed by CTP synthase: Ctps2 (122108512), Ctps1 (122109583). Alternatively: ATP + UTP + L-Glutamine + H2O <=> ADP + Orthophosphate + CTP + L-Glutamate (R00573, EC 6.3.4.2). Catalysed by CTP synthase: Ctps2, Ctps1.
Step 4: CTP <=> CDP. ATP + CDP <=> ADP + CTP (R00570, EC 2.7.4.6). Catalysed by nucleoside-diphosphate kinase: Nme6, 122103199, Nme1, Nme7, Nme3; adenylate/nucleoside-diphosphate kinase: Ak9.

C1-unit interconversion, eukaryotes (module M00141, complete in this genome)
Step 1: Tetrahydrofolate => 5,10-Methylenetetrahydrofolate. 5,10-Methylenetetrahydrofolate + Glycine + H2O <=> Tetrahydrofolate + L-Serine (R00945, EC 2.1.2.1). Catalysed by glycine hydroxymethyltransferase: Shmt1 (122103227), Shmt2 (122124166).
Step 2: 5,10-Methylenetetrahydrofolate <=> 5,10-Methenyltetrahydrofolate. 5,10-Methylenetetrahydrofolate + NADP+ <=> 5,10-Methenyltetrahydrofolate + NADPH (R01220, EC 1.5.1.5). Catalysed by methylenetetrahydrofolate dehydrogenase (NADP+) / methenyltetrahydrofolate cyclohydrolase / formyltetrahydrofolate synthetase: Mthfd1 (122110013). Alternatively: 5,10-Methylenetetrahydrofolate + NAD+ <=> 5,10-Methenyltetrahydrofolate + NADH (R01218, EC 1.5.1.15). Catalysed by methylenetetrahydrofolate dehydrogenase(NAD+) / 5,10-methenyltetrahydrofolate cyclohydrolase: Mthfd2 (122125145).
Step 3: 5,10-Methenyltetrahydrofolate <=> 10-Formyltetrahydrofolate. 5,10-Methenyltetrahydrofolate + H2O <=> 10-Formyltetrahydrofolate + H+ (R01655, EC 3.5.4.9). Catalysed by methylenetetrahydrofolate dehydrogenase (NADP+) / methenyltetrahydrofolate cyclohydrolase / formyltetrahydrofolate synthetase: Mthfd1; methylenetetrahydrofolate dehydrogenase(NAD+) / 5,10-methenyltetrahydrofolate cyclohydrolase: Mthfd2.
Step 4: 10-Formyltetrahydrofolate => Tetrahydrofolate. Tetrahydrofolate + Formate + ATP <=> ADP + Orthophosphate + 10-Formyltetrahydrofolate (R00943, EC 6.3.4.3). Catalysed by methylenetetrahydrofolate dehydrogenase (NADP+) / methenyltetrahydrofolate cyclohydrolase / formyltetrahydrofolate synthetase: Mthfd1; monofunctional C1-tetrahydrofolate synthase, mitochondrial: Mthfd1l (122101509).

Coenzyme A biosynthesis, pantothenate => CoA (module M00120, complete in this genome)
Step 1: Pantothenate => D-4'-Phosphopantothenate. ATP + Pantothenate <=> ADP + D-4'-Phosphopantothenate (R03018, EC 2.7.1.33). Catalysed by type II pantothenate kinase: Pank3 (122099677), 122112059, Pank1 (122115730), Pank2 (122120183).
Step 2: D-4'-Phosphopantothenate => (R)-4'-Phosphopantothenoyl-L-cysteine. ATP + D-4'-Phosphopantothenate + L-Cysteine <=> AMP + Diphosphate + (R)-4'-Phosphopantothenoyl-L-cysteine (R04230, EC 6.3.2.51). Catalysed by phosphopantothenate---cysteine ligase (ATP): Ppcs (122108961).
Step 3: (R)-4'-Phosphopantothenoyl-L-cysteine => Pantetheine 4'-phosphate. (R)-4'-Phosphopantothenoyl-L-cysteine <=> Pantetheine 4'-phosphate + CO2 (R03269, EC 4.1.1.36). Catalysed by phosphopantothenoylcysteine decarboxylase: Ppcdc (122098432).
Step 4: Pantetheine 4'-phosphate => Dephospho-CoA. ATP + Pantetheine 4'-phosphate <=> Diphosphate + Dephospho-CoA (R03035, EC 2.7.7.3). Catalysed by phosphopantetheine adenylyltransferase / dephospho-CoA kinase: Coasy (122103399).
Step 5: Dephospho-CoA => CoA. ATP + Dephospho-CoA <=> ADP + CoA (R00130, EC 2.7.1.24). Catalysed by phosphopantetheine adenylyltransferase / dephospho-CoA kinase: Coasy.

Molybdenum cofactor biosynthesis, GTP => molybdenum cofactor (module M00880, complete in this genome)
Step 1: GTP => (8S)-3',8-Cyclo-7,8-dihydroguanosine 5'-triphosphate. GTP + S-Adenosyl-L-methionine + Reduced acceptor <=> (8S)-3',8-Cyclo-7,8-dihydroguanosine 5'-triphosphate + 5'-Deoxyadenosine + L-Methionine + Acceptor (R09394, EC 4.1.99.22). Catalysed by GTP 3',8-cyclase / cyclic pyranopterin monophosphate synthase: Mocs1 (122111088).
Step 2: (8S)-3',8-Cyclo-7,8-dihydroguanosine 5'-triphosphate => Precursor Z. (8S)-3',8-Cyclo-7,8-dihydroguanosine 5'-triphosphate + H2O <=> Precursor Z + Diphosphate (R11372, EC 4.6.1.17). Catalysed by GTP 3',8-cyclase / cyclic pyranopterin monophosphate synthase: Mocs1.
Step 3: Precursor Z => Molybdopterin. Precursor Z + 2 Thiocarboxy-[sulfur-carrier protein] <=> Molybdopterin + 2 Sulfur-carrier protein (R09395, EC 2.8.1.12). Catalysed by molybdopterin synthase catalytic subunit: Mocs2 (122117022).
Step 4: Molybdopterin => Adenylated molybdopterin. ATP + Molybdopterin <=> Diphosphate + Adenylated molybdopterin (R09726, EC 2.7.7.75). Catalysed by gephyrin: Gphn (122117973).
Step 5: Adenylated molybdopterin => Molybdoenzyme molybdenum cofactor. Adenylated molybdopterin + Molybdate <=> Molybdoenzyme molybdenum cofactor + AMP + H2O (R09735, EC 2.10.1.1). Catalysed by gephyrin: Gphn.

Lipoic acid biosynthesis, animals and bacteria, octanoyl-ACP => dihydrolipoyl-H => dihydrolipoyl-E2 (module M00883, complete in this genome)
Step 1: Octanoyl-[acp] => [Glycine cleavage system H]-N6-octanoyl-L-lysine. Octanoyl-[acp] + Glycine cleavage system H <=> [Glycine cleavage system H]-N6-octanoyl-L-lysine + Acyl-carrier protein (R12428, EC 2.3.1.181). Catalysed by lipoyl(octanoyl) transferase 2: Lipt2 (122114695).
Step 2: [Glycine cleavage system H]-N6-octanoyl-L-lysine => Dihydrolipoylprotein. [Glycine cleavage system H]-N6-octanoyl-L-lysine + [Fe-S] cluster scaffold protein carrying a [4Fe-4S]2+ cluster + 2 S-Adenosyl-L-methionine + 2 Reduced [2Fe-2S] ferredoxin + 8 H+ <=> Dihydrolipoylprotein + [Fe-S] cluster scaffold protein + 2 Hydrogen sulfide + 4 Fe2+ + 2 L-Methionine + 2 5'-Deoxyadenosine + 2 Oxidized [2Fe-2S] ferredoxin (R12424, EC 2.8.1.8). Catalysed by lipoyl synthase: Lias (122106661).
Step 3: Dihydrolipoylprotein => Enzyme N6-(dihydrolipoyl)lysine. Dihydrolipoylprotein + Lipoyl-carrier protein E2 <=> Glycine cleavage system H + Enzyme N6-(dihydrolipoyl)lysine (R12432, EC 2.3.1.204). Catalysed by lipoyltransferase 1: Lipt1 (122121243).

Glutathione biosynthesis, glutamate => glutathione (module M00118, complete in this genome)
Step 1: L-Glutamate => gamma-L-Glutamyl-L-cysteine. ATP + L-Glutamate + L-Cysteine <=> ADP + Orthophosphate + gamma-L-Glutamyl-L-cysteine (R00894, EC 6.3.2.2). Catalysed by glutamate---cysteine ligase catalytic subunit: Gclc (122101558); glutamate---cysteine ligase regulatory subunit: Gclm (122105781).
Step 2: gamma-L-Glutamyl-L-cysteine => Glutathione. ATP + gamma-L-Glutamyl-L-cysteine + Glycine <=> ADP + Orthophosphate + Glutathione (R00497, EC 6.3.2.3). Catalysed by glutathione synthase: Gss (122120435).

De novo pyrimidine biosynthesis, glutamine (+ PRPP) => UMP (module M00051, partly present)
Step 1: L-Glutamine => Carbamoyl phosphate. 2 ATP + L-Glutamine + HCO3- + H2O <=> 2 ADP + Orthophosphate + L-Glutamate + Carbamoyl phosphate (R00575, EC 6.3.5.5). Catalysed by carbamoyl-phosphate synthase / aspartate carbamoyltransferase / dihydroorotase: Cad (122122523).
Step 2: Carbamoyl phosphate => N-Carbamoyl-L-aspartate. Carbamoyl phosphate + L-Aspartate <=> Orthophosphate + N-Carbamoyl-L-aspartate (R01397, EC 2.1.3.2). Catalysed by carbamoyl-phosphate synthase / aspartate carbamoyltransferase / dihydroorotase: Cad.
Step 3: N-Carbamoyl-L-aspartate => (S)-Dihydroorotate. (S)-Dihydroorotate + H2O <=> N-Carbamoyl-L-aspartate (R01993, EC 3.5.2.3). Catalysed by carbamoyl-phosphate synthase / aspartate carbamoyltransferase / dihydroorotase: Cad.
Step 4: (S)-Dihydroorotate => Orotate. (S)-Dihydroorotate + Quinone <=> Orotate + Hydroquinone (R01868, EC 1.3.5.2). Catalysed by dihydroorotate dehydrogenase: Dhodh (122126266).
Step 5: Orotate + 5-Phospho-alpha-D-ribose 1-diphosphate => Orotidine 5'-phosphate. Orotidine 5'-phosphate + Diphosphate <=> Orotate + 5-Phospho-alpha-D-ribose 1-diphosphate (R01870, EC 2.4.2.10). Catalysed by uridine monophosphate synthetase: Umps (122098671).
Step 6: Orotidine 5'-phosphate => UMP. Orotidine 5'-phosphate <=> UMP + CO2 (R00965, EC 4.1.1.23). Catalysed by uridine monophosphate synthetase: Umps.

Heme biosynthesis, bacteria, glutamyl-tRNA => coproporphyrin III => heme (module M00926, partly present)
Step 1: L-Glutamyl-tRNA(Glu) => (S)-4-Amino-5-oxopentanoate. Reaction R04109. No gene is listed for this step.
Step 2: (S)-4-Amino-5-oxopentanoate => 5-Aminolevulinate. Reaction R02272. No gene is listed for this step.
Step 3: 5-Aminolevulinate => Porphobilinogen. Reaction R00036 (Alad), as in step 2 of module M00868.
Step 4: Porphobilinogen => Hydroxymethylbilane. Reaction R00084 (Hmbs), as in step 3 of module M00868.
Step 5: Hydroxymethylbilane => Uroporphyrinogen III. Reaction R03165 (Uros), as in step 4 of module M00868.
Step 6: Uroporphyrinogen III => Coproporphyrinogen III. Reaction R03197 (Urod), as in step 5 of module M00868.
Step 7: Coproporphyrinogen III => Coproporphyrin III. Coproporphyrinogen III + 3 Oxygen <=> Coproporphyrin III + 3 Hydrogen peroxide (R04178, EC 1.3.3.15). Catalysed by protoporphyrinogen/coproporphyrinogen III oxidase: Ppox.
Step 8: Coproporphyrin III => Fe-coproporphyrin III. Fe-coproporphyrin III + 2 H+ <=> Coproporphyrin III + Fe2+ (R11329, EC 4.99.1.9). Catalysed by protoporphyrin/coproporphyrin ferrochelatase: Fech.
Step 9: Fe-coproporphyrin III => Heme. Reaction R11522. No gene is listed for this step.

NAD biosynthesis, aspartate => quinolinate => NAD (module M00115, partly present)
Step 1: L-Aspartate => Iminoaspartate. L-Aspartate + NAD+ <=> Iminoaspartate + NADH + H+ (R07410, EC 1.4.1.21). Catalysed by aspartate dehydrogenase: Aspdh (122125628). Alternatively: L-Aspartate + NADP+ <=> Iminoaspartate + NADPH + H+ (R07407, EC 1.4.1.21). Catalysed by aspartate dehydrogenase: Aspdh.
Step 2: Iminoaspartate => Quinolinate. Reaction R04292. No gene is listed for this step.
Step 3: Quinolinate => Nicotinate D-ribonucleotide. Reaction R03348 (Qprt), as in step 7 of module M00912.
Step 4: Nicotinate D-ribonucleotide => Deamino-NAD+. Reaction R03005 (Nmnat3, Nmnat2, Nmnat1), as in step 8 of module M00912.
Step 5: Deamino-NAD+ => NAD+. Reaction R00257 (Nadsyn1), as in step 9 of module M00912.

Lipoic acid biosynthesis, plants and bacteria, octanoyl-ACP => dihydrolipoyl-E2/H (module M00881, partly present)
Step 1: Octanoyl-[acp] => [Lipoyl-carrier protein E2]-N6-octanoyl-L-lysine. Octanoyl-[acp] + Lipoyl-carrier protein E2 <=> [Lipoyl-carrier protein E2]-N6-octanoyl-L-lysine + Acyl-carrier protein (R12427, EC 2.3.1.181). Catalysed by lipoyltransferase 1: Lipt1.
Step 2: [Lipoyl-carrier protein E2]-N6-octanoyl-L-lysine => Enzyme N6-(dihydrolipoyl)lysine. [Lipoyl-carrier protein E2]-N6-octanoyl-L-lysine + [Fe-S] cluster scaffold protein carrying a [4Fe-4S]2+ cluster + 2 S-Adenosyl-L-methionine + 2 Reduced [2Fe-2S] ferredoxin + 8 H+ <=> Enzyme N6-(dihydrolipoyl)lysine + [Fe-S] cluster scaffold protein + 2 Hydrogen sulfide + 4 Fe2+ + 2 L-Methionine + 2 5'-Deoxyadenosine + 2 Oxidized [2Fe-2S] ferredoxin (R12423, EC 2.8.1.8). Catalysed by lipoyl synthase: Lias.
Step 3: From the substrate of step 1: Octanoyl-[acp] => [Glycine cleavage system H]-N6-octanoyl-L-lysine. Reaction R12428 (Lipt2), as in step 1 of module M00883.
Step 4: [Glycine cleavage system H]-N6-octanoyl-L-lysine => Dihydrolipoylprotein. Reaction R12424 (Lias), as in step 2 of module M00883.

Further reactions
- L-Glutamate => L-Glutamyl-tRNA(Glu). tRNA(Glu) + L-Glutamate + ATP <=> L-Glutamyl-tRNA(Glu) + Diphosphate + AMP (R05578, EC 6.1.1.17). Catalysed by glutamyl-tRNA synthetase: Ears2 (122116151); bifunctional glutamyl/prolyl-tRNA synthetase: Eprs1 (122109175).
- Malonyl-[acp] methyl ester => 3-Ketoglutaryl-[acp] methyl ester. Malonyl-[acp] methyl ester + Malonyl-[acyl-carrier protein] <=> 3-Ketoglutaryl-[acp] methyl ester + CO2 + Acyl-carrier protein (R10115, EC 2.3.1.179). Catalysed by 3-oxoacyl-[acyl-carrier-protein] synthase II: Oxsm (122107842).
- Glutaryl-[acp] methyl ester => 3-Ketopimeloyl-[acp] methyl ester. Glutaryl-[acp] methyl ester + Malonyl-[acyl-carrier protein] <=> 3-Ketopimeloyl-[acp] methyl ester + CO2 + Acyl-carrier protein (R10119, EC 2.3.1.179). Catalysed by 3-oxoacyl-[acyl-carrier-protein] synthase II: Oxsm.
- Riboflavin => FMN. ATP + Riboflavin <=> ADP + FMN (R00549, EC 2.7.1.26). Catalysed by riboflavin kinase: Rfk (122095131).
- FMN => FAD. ATP + FMN <=> Diphosphate + FAD (R00161, EC 2.7.7.2). Catalysed by FAD synthetase: Flad1 (122109170).
- 5-Methoxy-2-methyl-3-(all-trans-polyprenyl)benzene-1,4-diol => 3-Demethylubiquinol. 5-Methoxy-2-methyl-3-(all-trans-polyprenyl)benzene-1,4-diol + Reduced acceptor + Oxygen <=> 3-Demethylubiquinol + Acceptor + H2O (R12067, EC 1.14.99.60). Catalysed by 3-demethoxyubiquinol 3-hydroxylase: Coq7.
- Cob(II)yrinate a,c diamide => Adenosyl cobyrinate a,c diamide. 2 ATP + 2 Cob(II)yrinate a,c diamide + [Reduced NADPH---hemoprotein reductase] <=> 2 Triphosphate + 2 Adenosyl cobyrinate a,c diamide + [Oxidized NADPH---hemoprotein reductase] (R12184, EC 2.5.1.17). Catalysed by cob(I)alamin adenosyltransferase: Mmab (122099048).
- D-Fructose 6-phosphate => D-Mannose 6-phosphate. D-Mannose 6-phosphate <=> D-Fructose 6-phosphate (R00772, EC 5.3.1.8). Catalysed by mannose-6-phosphate isomerase: Mpi (122098443).
- D-Mannose 6-phosphate <=> D-Mannose 1-phosphate (R01818, EC 5.4.2.8). Catalysed by phosphomannomutase: Pmm1 (122123577), Pmm2 (122123909).
- D-Mannose 1-phosphate => GDP-mannose. GTP + D-Mannose 1-phosphate <=> Diphosphate + GDP-mannose (R00885, EC 2.7.7.13). Catalysed by mannose-1-phosphate guanylyltransferase: Gmppb (122095642), Gmppa (122107498).
- Dihydropteroate => Dihydrofolate. ATP + Dihydropteroate + L-Glutamate <=> ADP + Orthophosphate + Dihydrofolate (R02237, EC 6.3.2.17). Catalysed by folylpolyglutamate synthase: Fpgs (122109059).
- Dihydrofolate <=> Tetrahydrofolate. Tetrahydrofolate + NAD+ <=> Dihydrofolate + NADH + H+ (R00936, EC 1.5.1.3). Catalysed by dihydrofolate reductase: 122107843, Dhfr (122117189).
- Dihydrofolate <=> Tetrahydrofolate. Tetrahydrofolate + NADP+ <=> Dihydrofolate + NADPH + H+ (R00939, EC 1.5.1.3). Catalysed by dihydrofolate reductase: 122107843, Dhfr.
- 2-Oxo-3-hydroxy-4-phosphobutanoate <=> O-Phospho-4-hydroxy-L-threonine. O-Phospho-4-hydroxy-L-threonine + 2-Oxoglutarate <=> 2-Oxo-3-hydroxy-4-phosphobutanoate + L-Glutamate (R05085, EC 2.6.1.52). Catalysed by phosphoserine aminotransferase: Psat1 (122095117).
- Pyridoxine phosphate => Pyridoxal phosphate. Pyridoxine phosphate + Oxygen <=> Hydrogen peroxide + Pyridoxal phosphate (R00278, EC 1.4.3.5). Catalysed by pyridoxamine 5'-phosphate oxidase: Pnpo (122100669).
- Thiamin monophosphate => Thiamine. Thiamin monophosphate + H2O <=> Thiamine + Orthophosphate (R02135, EC 3.1.3.1). Catalysed by alkaline phosphatase: 122107533, 122107534, 122107536, Alpl (122115223).
- Thiamine => Thiamin diphosphate. ATP + Thiamine <=> AMP + Thiamin diphosphate (R00619, EC 2.7.6.2). Catalysed by thiamine pyrophosphokinase: Tpk1 (122105904).
- L-Valine <=> 3-Methyl-2-oxobutanoic acid. L-Valine + 2-Oxoglutarate <=> 3-Methyl-2-oxobutanoic acid + L-Glutamate (R01214, EC 2.6.1.42). Catalysed by branched-chain amino acid aminotransferase: Bcat1 (122098840), Bcat2 (122125873).
- 3-Aminopropanal => beta-Alanine. 3-Aminopropanal + NAD+ + H2O <=> beta-Alanine + NADH + H+ (R00904, EC 1.2.1.3). Catalysed by aldehyde dehydrogenase (NAD+): Aldh2 (122098512), Aldh3a2 (122103182), Aldh1b1 (122122606).
- 7,8-Dihydroneopterin 3'-triphosphate => 7,8-Dihydroneopterin. 7,8-Dihydroneopterin 3'-triphosphate + 3 H2O <=> 7,8-Dihydroneopterin + 3 Orthophosphate (R04620, EC 3.1.3.1). Catalysed by alkaline phosphatase: 122107533, 122107534, 122107536, Alpl.
- Phylloquinol => Vitamin K1 epoxide. Gla protein + Vitamin K1 epoxide + H2O <=> Gla protein precursor + Phylloquinol + CO2 + Oxygen (R05144, EC 4.1.1.90). Catalysed by vitamin K-dependent gamma-carboxylase: Ggcx (122116883).
- Vitamin K1 epoxide => Phylloquinone. Phylloquinone + Oxidized dithiothreitol + H2O <=> Vitamin K1 epoxide + Dithiothreitol (R03511, EC 1.17.4.4). Catalysed by vitamin-K-epoxide reductase (warfarin-sensitive): Vkorc1 (122096196), Vkorc1l1 (122114838).
- Phylloquinone => Phylloquinol. Phylloquinone + NADH + H+ <=> Phylloquinol + NAD+ (R03816, EC 1.6.5.2). Catalysed by NAD(P)H dehydrogenase (quinone): Nqo1 (122126124).
- Heme => Heme O. Heme + H2O + trans,trans-Farnesyl diphosphate <=> Heme O + Diphosphate (R07411, EC 2.5.1.141). Catalysed by heme o synthase: 122119496.
- Heme O => Heme A. Heme O + H2O + 2 Acceptor <=> Heme A + 2 Reduced acceptor (R07412, EC 1.17.99.9). Catalysed by heme a synthase: Cox15 (122115946).
- GTP => 7,8-Dihydroneopterin 3'-triphosphate. GTP + H2O <=> 7,8-Dihydroneopterin 3'-triphosphate + Formate (R00424, EC 3.5.4.16). Catalysed by GTP cyclohydrolase IA: Gch1 (122110062).
- 7,8-Dihydroneopterin 3'-triphosphate => 6-Pyruvoyltetrahydropterin. 7,8-Dihydroneopterin 3'-triphosphate <=> 6-Pyruvoyltetrahydropterin + Triphosphate (R04286, EC 4.2.3.12). Catalysed by 6-pyruvoyltetrahydropterin/6-carboxytetrahydropterin synthase: 122097818, Pts (122110301).
- 6-Pyruvoyltetrahydropterin => Tetrahydrobiopterin. Tetrahydrobiopterin + 2 NADP+ <=> 6-Pyruvoyltetrahydropterin + 2 NADPH + 2 H+ (R08208, EC 1.1.1.153). Catalysed by sepiapterin reductase: Spr (122125127).
- Menaquinol => 2,3-Epoxymenaquinone. 2,3-Epoxymenaquinone + Gla protein + H2O <=> Menaquinol + Gla protein precursor + CO2 + Oxygen (R09991, EC 4.1.1.90). Catalysed by vitamin K-dependent gamma-carboxylase: Ggcx.
- 2,3-Epoxymenaquinone => Menaquinone. 2,3-Epoxymenaquinone + Dithiothreitol <=> Menaquinone + Oxidized dithiothreitol + H2O (R09992, EC 1.17.4.4). Catalysed by vitamin-K-epoxide reductase (warfarin-sensitive): Vkorc1, Vkorc1l1.
- Menaquinone => Menaquinol. Menaquinone + H+ + NADH <=> Menaquinol + NAD+ (R02964, EC 1.6.5.2). Catalysed by NAD(P)H dehydrogenase (quinone): Nqo1.
- NAD+ => NADP+. ATP + NAD+ <=> ADP + NADP+ (R00104, EC 2.7.1.23). Catalysed by NAD+ kinase: Nadk2 (122117010), Nadk (122127328).
- Dihydrofolate <=> Folate. Dihydrofolate + NAD+ <=> Folate + NADH + H+ (R02235, EC 1.5.1.3). Catalysed by dihydrofolate reductase: 122107843, Dhfr.
- Folate => Tetrahydrofolate. Tetrahydrofolate + 2 NAD+ <=> Folate + 2 NADH + 2 H+ (R00937, EC 1.5.1.3). Catalysed by dihydrofolate reductase: 122107843, Dhfr.
- Tetrahydrofolate <=> THF-L-glutamate. ATP + Tetrahydrofolate + L-Glutamate <=> ADP + Orthophosphate + THF-L-glutamate (R00942, EC 6.3.2.17). Catalysed by folylpolyglutamate synthase: Fpgs.
- Folate => Tetrahydrofolate. Tetrahydrofolate + 2 NADP+ <=> Folate + 2 NADPH + 2 H+ (R00940, EC 1.5.1.3). Catalysed by dihydrofolate reductase: 122107843, Dhfr.
- Dihydrofolate <=> Folate. Dihydrofolate + NADP+ <=> Folate + NADPH + H+ (R02236, EC 1.5.1.3). Catalysed by dihydrofolate reductase: 122107843, Dhfr.
- Enzyme N6-(dihydrolipoyl)lysine <=> Enzyme N6-(lipoyl)lysine. Enzyme N6-(dihydrolipoyl)lysine + NAD+ <=> Enzyme N6-(lipoyl)lysine + NADH + H+ (R07618, EC 1.8.1.4). Catalysed by dihydrolipoyl dehydrogenase: Dld (122111855).
- beta-Carotene => Retinal. beta-Carotene + Oxygen <=> 2 Retinal (R00032, EC 1.13.11.63). Catalysed by beta-carotene 15,15'-dioxygenase: Bco1 (122126224).
- Pyridoxal <=> Pyridoxal phosphate. Pyridoxal phosphate + H2O <=> Pyridoxal + Orthophosphate (R00173, EC 3.1.3.74). Catalysed by pyridoxal phosphatase: Pdxp (122119200); pyridoxal phosphate phosphatase PHOSPHO2: Phospho2 (122120085).
- Pyridoxal <=> Pyridoxal phosphate. ATP + Pyridoxal <=> ADP + Pyridoxal phosphate (R00174, EC 2.7.1.35). Catalysed by pyridoxine kinase: Pdxk (122114221).
- L-Methionine => S-Adenosyl-L-methionine. Orthophosphate + Diphosphate + S-Adenosyl-L-methionine <=> ATP + L-Methionine + H2O (R00177, EC 2.5.1.6). Catalysed by S-adenosylmethionine synthetase: Mat1a (122116586), Mat2a (122116884), Mat2b (122125026).
- Nicotinate => Nicotinate D-ribonucleotide. Nicotinate D-ribonucleotide + Diphosphate + ADP + Orthophosphate <=> Nicotinate + 5-Phospho-alpha-D-ribose 1-diphosphate + ATP + H2O + H+ (R01724, EC 6.3.4.21). Catalysed by nicotinate phosphoribosyltransferase: Naprt (122098892).
- Cob(I)alamin => Cobamide coenzyme. ATP + Cob(I)alamin <=> Triphosphate + Cobamide coenzyme (R01492, EC 2.5.1.17). Catalysed by cob(I)alamin adenosyltransferase: Mmab.
- Pyridoxine <=> Pyridoxine phosphate. ATP + Pyridoxine <=> ADP + Pyridoxine phosphate (R01909, EC 2.7.1.35). Catalysed by pyridoxine kinase: Pdxk.
- Pyridoxine <=> Pyridoxine phosphate. Pyridoxine + Orthophosphate <=> Pyridoxine phosphate + H2O (R01911, EC 3.1.3.74). Catalysed by pyridoxal phosphatase: Pdxp; pyridoxal phosphate phosphatase PHOSPHO2: Phospho2.
- Retinol <=> Retinal. Retinol + NAD+ <=> Retinal + NADH + H+ (R02124, EC 1.1.1.105). Catalysed by 17beta-estradiol 17-dehydrogenase / all-trans-retinol dehydrogenase (NAD+) / 3alpha(17beta)-hydroxysteroid dehydrogenase (NAD+): Hsd17b6 (122124416); all-trans-retinol dehydrogenase (NAD+): Sdr16c5 (122121940).
- 3-(4-Hydroxyphenyl)pyruvate => Homogentisate. 3-(4-Hydroxyphenyl)pyruvate + Oxygen <=> Homogentisate + CO2 (R02521, EC 1.13.11.27). Catalysed by 4-hydroxyphenylpyruvate dioxygenase: Hpd (122098519).
- L-Cysteine => [Enzyme]-S-sulfanylcysteine. [Enzyme]-cysteine + L-Cysteine <=> [Enzyme]-S-sulfanylcysteine + L-Alanine (R07460, EC 2.8.1.7). Catalysed by cysteine desulfurase: Nfs1 (122120343).
- Retinol <=> Retinal. Retinol + NADP+ <=> Retinal + NADPH + H+ (R08379, EC 1.1.1.300). Catalysed by short-chain dehydrogenase/reductase 3: Dhrs3 (122121413); retinol dehydrogenase 11: Rdh11 (122117993); retinol dehydrogenase 12: Rdh12 (122117981); retinol dehydrogenase 13: Rdh13 (122110661).
- 7,8-Dihydrobiopterin => Tetrahydrobiopterin. Tetrahydrobiopterin + NADP+ <=> 7,8-Dihydrobiopterin + NADPH + H+ (R11765, EC 1.5.1.3). Catalysed by dihydrofolate reductase: 122107843, Dhfr.
- THF-polyglutamate <=> THF-polyglutamate. ATP + THF-polyglutamate(n) + L-Glutamate <=> ADP + Orthophosphate + THF-polyglutamate(n+1) (R04241, EC 6.3.2.17). Catalysed by folylpolyglutamate synthase: Fpgs.
- THF-polyglutamate => Tetrahydrofolate. THF-polyglutamate + (n-1) H2O <=> Tetrahydrofolate + (n-1) L-Glutamate (R04242, EC 3.4.19.9). Catalysed by gamma-glutamyl hydrolase: Ggh (122095698).

Modules complete in this genome
- Ubiquinone biosynthesis, eukaryotes, 4-hydroxybenzoate + polyprenyl-PP => ubiquinone (M00128)
- Ascorbate biosynthesis, animals, glucose-1P => ascorbate (M00129)
- Adenine ribonucleotide biosynthesis, IMP => ADP,ATP (M00049)
- Pyrimidine ribonucleotide biosynthesis, UMP => UDP/UTP,CDP/CTP (M00052)
- C1-unit interconversion, eukaryotes (M00141)
- Glutathione biosynthesis, glutamate => glutathione (M00118)
- Coenzyme A biosynthesis, pantothenate => CoA (M00120)
- Heme biosynthesis, animals and fungi, glycine => heme (M00868)
- Tetrahydrobiopterin biosynthesis, GTP => BH4 (M00842)
- Lipoic acid biosynthesis, eukaryotes, octanoyl-ACP => dihydrolipoyl-H (M00882)
- Lipoic acid biosynthesis, animals and bacteria, octanoyl-ACP => dihydrolipoyl-H => dihydrolipoyl-E2 (M00883)
- Molybdenum cofactor biosynthesis, GTP => molybdenum cofactor (M00880)
- NAD biosynthesis, tryptophan => quinolinate => NAD (M00912)
